Histidine metabolism in Streptococcus agalactiae GB00083
Subsystem of AGORA2 Streptococcus agalactiae GB00083, a genome-scale metabolic model of Streptococcus agalactiae GB00083, version 2.01. It holds 13 reactions and 6 genes.

1. ATP phosphoribosyltransferase (ATPPRT), EC 2.4.2.17
   ATP + 5-Phospho-alpha-D-ribose 1-diphosphate → Diphosphate + 1-(5-Phosphoribosyl)-ATP  (cytosol)

2. phosphoribosyl-ATP pyrophosphatase (PRATPP), EC 3.6.1.31
   Water + 1-(5-Phosphoribosyl)-ATP → proton + Diphosphate + 1-(5-Phosphoribosyl)-AMP  (cytosol)

3. phosphoribosyl-AMP cyclohydrolase (PRAMPC), EC 3.5.4.19
   Water + 1-(5-Phosphoribosyl)-AMP → 1-(5-Phosphoribosyl)-5-[(5-phosphoribosylamino)methylideneamino]imidazole-4-carboxamide  (cytosol)

4. 1-(5-phosphoribosyl)-5-[(5-phosphoribosylamino)methylideneamino)imidazole-4-carboxamide isomerase (PRMICI), EC 5.3.1.16
   1-(5-Phosphoribosyl)-5-[(5-phosphoribosylamino)methylideneamino]imidazole-4-carboxamide ⇌ 5-[(5-phospho-1-deoxyribulos-1-ylamino)methylideneamino]-1-(5-phosphoribosyl)imidazole-4-carboxamide  (cytosol)

5. Imidazole-glycerol-3-phosphate synthase (IG3PS), EC 2.4.2.-
   L-glutamine + 5-[(5-phospho-1-deoxyribulos-1-ylamino)methylideneamino]-1-(5-phosphoribosyl)imidazole-4-carboxamide → 5-Amino-1-(5-Phospho-D-ribosyl)imidazole-4-carboxamide + D-erythro-1-(Imidazol-4-yl)glycerol 3-phosphate + L-glutamate + proton  (cytosol)

6. imidazoleglycerol-phosphate dehydratase (IGPDH), EC 4.2.1.19
   D-erythro-1-(Imidazol-4-yl)glycerol 3-phosphate → Water + 3-(Imidazol-4-yl)-2-oxopropyl phosphate  (cytosol)

7. Histidinol-phosphate aminotransferase (EC 2.6.1.9) (HSTPTr)
   2-Oxoglutarate + L-Histidinol phosphate ⇌ L-glutamate + 3-(Imidazol-4-yl)-2-oxopropyl phosphate  (cytosol)

8. formimidoylglutamase (FGLU), EC 3.5.3.8
   N-Formimidoyl-L-glutamate + Water + proton → Formamide + L-glutamate  (cytosol)
   Genes: SAG0307_RS113540

9. histidinol-phosphatase (HISTP), EC 3.1.3.15
   Water + L-Histidinol phosphate → L-Histidinol + hydrogenphosphate  (cytosol)
   Genes: 1154898.3.220_11.peg

10. histidinol dehydrogenase (HISTD), EC 1.1.1.23
   Water + L-Histidinol + 2 Nicotinamide adenine dinucleotide → 3 proton + L-histidine + 2 Nicotinamide adenine dinucleotide - reduced  (cytosol)

11. Histidine Decarboxylase (HISDC), EC 4.1.1.22, 4.1.1.28
   proton + L-histidine → Carbon dioxide + Histamine  (cytosol)
   Genes: WP_000019270.1 or SAG0307_RS111540

12. Imidazole Acetaldeyde Dehydrogenase (IMACTD), EC 1.2.1.3
   Water + imidazole-4-acetaldehyde + Nicotinamide adenine dinucleotide → 2 proton + imidazol-4-ylacetate + Nicotinamide adenine dinucleotide - reduced  (cytosol)
   Genes: WP_000323650.1

13. N-Formyl-L-aspartate amidohydrolase (NFASPAH)
   Water + N-Formyl-L-aspartate ⇌ L-aspartate + Formate  (cytosol)
   Genes: SAG0307_RS115760